One subsystem of Path2Models BMID000000142667, a genome-scale metabolic model of Belliella baltica (strain DSM 15883 / CIP 108006 / LMG 21964 / BA134): 13 reactions and 12 genes.
The model assigns no subsystems; reactions are grouped by the KEGG pathway of their KEGG reaction, so a group may be only a fragment of its pathway. Arrows are two-way because the pipeline did not curate directions.

1. L-Phenylalanine:2-oxoglutarate aminotransferase, EC 2.6.1.1, 2.6.1.24, 2.6.1.42, 2.6.1.5, 2.6.1.57, 2.6.1.58, 2.6.1.60, 2.6.1.7, 2.6.1.9
   2-oxoglutarate + L-phenylalanine <-> keto-phenylpyruvate + L-glutamate  (intracellular)
   Genes: Belba_2222 or Belba_3871
   KEGG R00694

2. Phenylpyruvate:oxygen oxidoreductase (hydroxylating,decarboxylating), EC 1.13.11.27
   CO(2) + (2-hydroxyphenyl)acetate <-> keto-phenylpyruvate + dioxygen  (intracellular)
   Genes: Belba_2900
   KEGG R01372

3. trans-cinnamate,NADH:oxygen oxidoreductase (2,3-hydroxylating), EC 1.14.12.19
   H(+) + NADH(2-) + dioxygen + (2E)-3-phenylprop-2-enoate <-> (2E)-3-(cis-5,6-dihydroxycyclohexa-1,3-dien-1-yl)prop-2-enoate + NAD(+)  (intracellular)
   Genes: Belba_0859
   KEGG R06783

4. 3-phenylpropanoate,NADH:oxygen oxidoreductase (2,3-hydroxylating), EC 1.14.12.19
   H(+) + NADH(2-) + 3-phenylpropionate + dioxygen <-> 3-(cis-5,6-dihydroxycyclohexa-1,3-dienyl)propanoate + NAD(+)  (intracellular)
   Genes: Belba_0859
   KEGG R06782

5. (S)-3-hydroxyacyl-CoA:NAD+ oxidoreductase, EC 1.1.1.157, 1.1.1.35
   H(+) + NADH(2-) + 3-oxoadipyl-CoA(5-) <-> 3-hydroxyadipyl-CoA + NAD(+)  (intracellular)
   Genes: Belba_2930 or Belba_3013
   KEGG R06941

6. L-phenylalanine:NAD+ oxidoreductase (deaminating), EC 1.4.1.20, 1.4.1.9
   H2O + NAD(+) + L-phenylalanine <-> H(+) + NADH(2-) + NH4(+) + keto-phenylpyruvate  (intracellular)
   Genes: Belba_2222 or Belba_3871
   KEGG R00688

7. D-phenylalanine:acceptor oxidoreductase (deaminating), EC 1.4.99.1
   H2O + D-phenylalanine zwitterion + an oxidized electron acceptor <-> NH4(+) + keto-phenylpyruvate + AH2  (intracellular)
   Genes: Belba_0713
   KEGG R01374

8. L-Phenylalanine:oxygen oxidoreductase (deaminating), EC 1.4.3.2
   H2O + dioxygen + L-phenylalanine <-> NH4(+) + keto-phenylpyruvate + hydrogen peroxide  (intracellular)
   Genes: Belba_2222 or Belba_3871
   KEGG R00689

9. L-phenylalanine:pyruvate aminotransferase, EC 2.6.1.58
   pyruvate + L-phenylalanine <-> keto-phenylpyruvate + L-alanine zwitterion  (intracellular)
   Genes: Belba_2222 or Belba_3871
   KEGG R00692

10. L-Phenylalanine,tetrahydrobiopterin:oxygen oxidoreductase (4-hydroxylating), EC 1.14.16.1
   5,6,7,8-tetrahydrobiopterin + dioxygen + L-phenylalanine <-> H2O + D-erythro-7,8-dihydrobiopterin + L-tyrosine zwitterion  (intracellular)
   Genes: Belba_3403
   KEGG R01795

11. L-Phenylalanine:oxygen 2-oxidoreductase (decarboxylating), EC 1.11.1.21, 1.11.1.7
   dioxygen + L-phenylalanine <-> CO(2) + 2-phenylacetamide  (intracellular)
   Genes: Belba_0900 or Belba_1922
   KEGG R00698

12. phenylacetyl-CoA:oxygen oxidoreductase (1,2-epoxidizing), EC 1.14.13.149
   H2O + 2-(1,2-epoxy-1,2-dihydrophenyl)acetyl-CoA + NADP(+) <-> H(+) + dioxygen + phenylacetyl-CoA(4-) + NADPH  (intracellular)
   Genes: Belba_3675
   KEGG R09838

13. N-Benzoylglycine amidohydrolase, EC 3.5.1.32
   benzoate + glycine <-> N-benzoylglycine + H2O  (intracellular)
   Genes: Belba_2723
   KEGG R01424

Subsystem: Phenylalanine metabolism